One subsystem of Path2Models BMID000000141430, a genome-scale metabolic model of Natronomonas pharaonis (strain ATCC 35678 / DSM 2160): 3 reactions and 5 genes.
The model assigns no subsystems; reactions are grouped by the KEGG pathway of their KEGG reaction, so a group may be only a fragment of its pathway. Arrows are two-way because the pipeline did not curate directions.

1. acetyl-CoA:acetoacetyl-CoA C-acetyltransferase (thioester-hydrolysing, carboxymethyl-forming), EC 2.3.3.10, 4.1.3.5
   H(+) + CoA + (3S)-3-hydroxy-3-methylglutaryl-CoA(5-) <-> acetoacetyl-CoA(4-) + H2O + acetyl-CoA(4-)  (intracellular)
   Genes: NP_RS06425 [NP2608A] or hmgB [NP4836A]

2. succinyl-CoA:acetoacetate CoA-transferase, EC 2.8.3.5
   acetoacetate + succinyl-CoA(5-) <-> acetoacetyl-CoA(4-) + succinate(2-)  (intracellular)
   Genes: NP_RS13305 [NP6032A] or NP_RS13310 [NP6034A]

3. (R)-3-Hydroxybutanoate:NAD+ oxidoreductase, EC 1.1.1.30
   (R)-3-hydroxybutanoate + NAD(+) <-> H(+) + NADH(2-) + acetoacetate  (intracellular)
   Genes: NP_RS13325 [NP6040A]

Subsystem: Synthesis and degradation of ketone bodies